Lactobacillus parabuchneri DSM 5707 = NBRC 107865 (Tjmoutinho/Lactobacillus): Glutathione metabolism
Organism: Lentilactobacillus parabuchneri DSM 5707 = NBRC 107865
5 reactions and 6 genes.
The model file names no subsystems; reactions are grouped by the subsystem or pathway that their identifiers have in BiGG, VMH, KEGG or MetaCyc, so a group may be only a fragment of its pathway.

- H2O + Cys-Gly <-> Glycine + L-Cysteine in the cytosol. L-cysteinylglycine dipeptidase (EC 3.4.11.1, 3.4.11.2, 3.4.11.23), encoded by 1423784_._5_._peg_._1084.
- ATP + L-Glutamate + L-Cysteine -> ADP + Phosphate + H+ + gamma-Glutamylcysteine in the cytosol. L-Glutamate:L-cysteine gamma-ligase (ADP-forming) (EC 6.3.2.2), encoded by 1423784_._5_._peg_._1001 or 1423784_._5_._peg_._1720 or 1423784_._5_._peg_._2032.
- L-Glutamate + Cys-Gly -> H2O + GSH in the cytosol. glutathione gamma-glutamylaminopeptidase (EC 2.3.2.2, 3.4.19.13), no gene assigned.
- H2O2 + 2 GSH -> 2 H2O + Oxidized glutathione in the cytosol. Glutathione:hydrogen-peroxide oxidoreductase (EC 1.11.1.9), encoded by 1423784_._5_._peg_._1427 or 1423784_._5_._peg_._1427.
- 2 GSH + H2S2O3 <-> H+ + Sulfite + Oxidized glutathione + H2S in the cytosol. Thiosulfate:thiol sulfurtransferase (EC 2.8.1.3), encoded by 1423784_._5_._peg_._968.

Genes: 1423784_._5_._peg_._1001, 1423784_._5_._peg_._1720, 1423784_._5_._peg_._2032, 1423784_._5_._peg_._1084, 1423784_._5_._peg_._1427, 1423784_._5_._peg_._968